Vitamin B12 metabolism in Bacillus thuringiensis IBL 200
Subsystem of AGORA2 Bacillus thuringiensis IBL 200, a genome-scale metabolic model of Bacillus thuringiensis IBL 200, version 2.01. It holds 11 reactions and 8 genes.

1. Cobinamide adenyltransferase (CBIAT), EC 2.5.1.17
   ATP + Cobinamide + proton ⇌ Adenosyl cobinamide + triphosphate(5-)  (cytosol)

2. Adenosyl cobinamide kinase (ADOCBIK), EC 2.7.1.156
   Adenosyl cobinamide + ATP → Adenosyl cobinamide phosphate + ADP + proton  (cytosol)

3. Adenosyl cobinamide phosphate guanyltransferase (ACBIPGT), EC 2.7.1.156
   Adenosyl cobinamide phosphate + GTP + proton → Adenosine-GDP-cobinamide + Diphosphate  (cytosol)

4. Adenosylcobalamin 5-phosphate synthase (ADOCBLS), EC 3.1.3.73
   Adenosine-GDP-cobinamide + N1-(alpha-D-ribosyl)-5,6-dimethylbenzimidazole → Adenosylcobalamin + GMP + proton  (cytosol)

5. Oxygen Independent coproporphyrinogen-III oxidase (CPPPGO2), EC 1.3.99.22
   2 S-Adenosyl-L-methionine + Coproporphyrinogen III → 2 Carbon dioxide + 2 5-Deoxyadenosine + 2 L-methionine + Protoporphyrinogen IX  (cytosol)
   Genes: BTHUR0013_RS04225

6. cob(I)yrinic acid a,c-diamide adenosyltransferase (CYRDAAT), EC 2.5.1.17
   ATP + Cob(I)yrinate a,c diamide + proton → Adenosyl cobyrinate diamide + triphosphate(5-)  (cytosol)
   Genes: 527019.3.2525_31.peg

7. alpha-ribazole 5-phosphate phosphatase (RZ5PP), EC 3.1.3.-
   N1-(5-Phospho-alpha-D-ribosyl)-5,6-dimethylbenzimidazole + Water → hydrogenphosphate + N1-(alpha-D-ribosyl)-5,6-dimethylbenzimidazole  (cytosol)

8. S adenosyl L methionine uroporphyrinogen III C methyltransferase (UPP3MT3)
   S-Adenosyl-L-methionine + Uroporphyrinogen III ⇌ S-Adenosyl-L-homocysteine + proton + Precorrin 1  (cytosol)
   Genes: BTHUR0013_RS06675 or BTHUR0013_RS10005

9. S adenosyl L methionine precorrin 1 C methyltransferase (P1CM)
   S-Adenosyl-L-methionine + Precorrin 1 ⇌ S-Adenosyl-L-homocysteine + dihydrosirohydrochlorin  (cytosol)
   Genes: BTHUR0013_RS10005 or BTHUR0013_RS06675

10. sirohydrochlorin dehydrogenase (NAD) (SHCHD2), EC 1.3.1.76, 2.1.1.107
   dihydrosirohydrochlorin + Nicotinamide adenine dinucleotide → proton + Nicotinamide adenine dinucleotide - reduced + sirohydrochlorin  (cytosol)
   Genes: 527019.3.2474_2.peg or 527019.3.2476_1.peg or 527019.3.3175_2.peg or 527019.3.3177_1.peg

11. sirohydrochlorin ferrochelatase (SHCHF), EC 2.1.1.107, 1.3.1.76, 4.99.1.4
   Fe2+ + sirohydrochlorin → 3 proton + Siroheme  (cytosol)

Genes: BTHUR0013_RS04225, 527019.3.2525_31.peg, BTHUR0013_RS10005, BTHUR0013_RS06675, 527019.3.2474_2.peg, 527019.3.2476_1.peg, 527019.3.3175_2.peg, 527019.3.3177_1.peg